# De Novo Triacylglycerol Biosynthesis TG(18:1(9Z)/22:5(4Z,7Z,10Z,13Z,16Z)/22:1(13Z)) (SMP0022450, PW023325)

Organism: Homo sapiens
Category: Metabolite Pathway / Metabolic

## Description
A triglyceride (TG, triacylglycerol, TAG, or triacylglyceride) is an ester derived from glycerol and three fatty acids. Triglycerides are the main constituents of body fat in humans and other animals, as well as vegetable fat. They are also present in the blood to enable the bidirectional transference of adipose fat and blood glucose from the liver, and are a major component of human skin oils. (Wikipedia) De novo biosynthesis of triglycerides is also known as the phosphatidic acid pathway, and it is mainly associated with the liver and adipose tissue. All membrane-localized enzymes are coloured dark green in the image. First, dihydroxyacetone phosphate (or glycerone phosphate) from glycolysis is used by the cytosolic enzyme glycerol-3-phosphate dehydrogenase [NAD(+)] to synthesize sn-glycerol 3-phosphate. Second, the mitochondrial outer membrane enzyme glycerol-3-phosphate acyltransferase esterifies an acyl-group to the sn-1 position of sn-glycerol 3-phosphate to form 1-acyl-sn-glycerol 3-phosphate (lysophosphatidic acid or LPA). The next three steps are localized to the endoplasmic reticulum membrane. The enzyme 1-acyl-sn-glycerol-3-phosphate acyltransferase converts LPA into phosphatidic acid (1,2-diacyl-sn-glycerol 3-phosphate) by esterifying an acyl-group to the sn-2 position of the glycerol backbone. Next, magnesium-dependent phosphatidate phosphatase catalyzes the conversion of phosphatidic acid into diacylglycerol. Last, the enzyme diacylglycerol O-acyltransferase synthesizes triacylglycerol from diacylglycerol and a fatty acyl-CoA.

## Steps
1. NADH + Dihydroxyacetone phosphate + Hydrogen Ion => NAD + Glycerol 3-phosphate; catalysed by Glycerol-3-phosphate dehydrogenase [NAD(+)], cytoplasmic (GPD1)
2. Oleoyl-CoA + Glycerol 3-phosphate => Coenzyme A + LPA(18:1(9Z)/0:0); catalysed by Glycerol-3-phosphate acyltransferase 1, mitochondrial (GPAM)
3. Osbondoyl-CoA + LPA(18:1(9Z)/0:0) => Coenzyme A + PA(18:1(9Z)/22:5(4Z,7Z,10Z,13Z,16Z)); catalysed by 1-acyl-sn-glycerol-3-phosphate acyltransferase alpha (AGPAT1)
4. Water + PA(18:1(9Z)/22:5(4Z,7Z,10Z,13Z,16Z)) => DG(18:1(9Z)/22:5(4Z,7Z,10Z,13Z,16Z)/0:0) + Phosphate; catalysed by Phosphatidate phosphatase LPIN1 (LPIN1)
5. DG(18:1(9Z)/22:5(4Z,7Z,10Z,13Z,16Z)/0:0) + Erucoyl-CoA => Coenzyme A + TG(18:1(9Z)/22:5(4Z,7Z,10Z,13Z,16Z)/22:1(13Z)); catalysed by Diacylglycerol O-acyltransferase 1 (DGAT1)

## Linked pathways
Glycolysis via Dihydroxyacetone phosphate

## Proteins
Glycerol-3-phosphate acyltransferase 1, mitochondrial (GPAM, Q9HCL2); Glycerol-3-phosphate dehydrogenase [NAD(+)], cytoplasmic (GPD1, P21695); 1-acyl-sn-glycerol-3-phosphate acyltransferase alpha (AGPAT1, Q99943); Diacylglycerol O-acyltransferase 1 (DGAT1, O75907); Phosphatidate phosphatase LPIN1 (LPIN1, Q14693)

## Metabolites
Coenzyme A; DG(18:1(9Z)/22:5(4Z,7Z,10Z,13Z,16Z)/0:0); Dihydroxyacetone phosphate; Erucoyl-CoA; Glycerol 3-phosphate; Hydrogen Ion; LPA(18:1(9Z)/0:0); NAD; NADH; Oleoyl-CoA; Osbondoyl-CoA; PA(18:1(9Z)/22:5(4Z,7Z,10Z,13Z,16Z)); Phosphate; TG(18:1(9Z)/22:5(4Z,7Z,10Z,13Z,16Z)/22:1(13Z)); Water

## References
PMID 18238778, PMID 21873652, PMID 16214399, PMID 8944226, PMID 24549054, PMID 7772607, PMID 14702039, PMID 17974005